One subsystem of AGORA 1.03 Bacteroides sp. D1, a genome-scale metabolic model of Bacteroides sp. D1: 18 reactions and 5 genes.

- L-alanyl-L-aspartate + H2O <=> L-alanine + L-aspartate(1-) in the cytosol. Hydrolysis of L-alanyl-L-aspartate, encoded by 556258.5.peg.2777 or 556258.5.peg.3084 or 556258.5.peg.3534 or 556258.5.peg.4456 or 556258.5.peg.783.
- L-alanyl-L-glutamine + H2O <=> L-alanine + L-glutamine in the cytosol. Hydrolysis of L-alanyl-L-glutamine, encoded by 556258.5.peg.2777 or 556258.5.peg.3084 or 556258.5.peg.3534 or 556258.5.peg.4456 or 556258.5.peg.783.
- L-alanyl-L-glutamate + H2O <=> L-alanine + L-glutamate(1-) in the cytosol. Hydrolysis of L-alanyl-L-glutamate, encoded by 556258.5.peg.2777 or 556258.5.peg.3084 or 556258.5.peg.3534 or 556258.5.peg.4456 or 556258.5.peg.783.
- L-alanylglycine + H2O <=> L-alanine + Glycine in the cytosol. Hydrolysis of L-alanylglycine, encoded by 556258.5.peg.2777 or 556258.5.peg.3084 or 556258.5.peg.3534 or 556258.5.peg.4456 or 556258.5.peg.783.
- L-alanyl-L-histidine + H2O <=> L-alanine + L-histidine in the cytosol. Hydrolysis of L-alanyl-L-histidine, encoded by 556258.5.peg.2777 or 556258.5.peg.3084 or 556258.5.peg.3534 or 556258.5.peg.4456 or 556258.5.peg.783.
- L-alanyl-L-leucine + H2O <=> L-alanine + L-leucine in the cytosol. Hydrolysis of L-alanyl-L-leucine, encoded by 556258.5.peg.2777 or 556258.5.peg.3084 or 556258.5.peg.3534 or 556258.5.peg.4456 or 556258.5.peg.783.
- L-alanyl-L-threonine + H2O <=> L-alanine + L-threonine in the cytosol. Hydrolysis of L-alanyl-L-threonine, encoded by 556258.5.peg.2777 or 556258.5.peg.3084 or 556258.5.peg.3534 or 556258.5.peg.4456 or 556258.5.peg.783.
- H2O + L-methionyl-L-alanine <=> L-alanine + L-methionine in the cytosol. Hydrolysis of L-methionyl-L-alanine, encoded by 556258.5.peg.2777 or 556258.5.peg.3084 or 556258.5.peg.3534 or 556258.5.peg.4456 or 556258.5.peg.783.
- Glycyl-L-methionine + H2O <=> Glycine + L-methionine in the cytosol. Hydrolysis of Glycyl-L-methionine, encoded by 556258.5.peg.2777 or 556258.5.peg.3084 or 556258.5.peg.3534 or 556258.5.peg.4456 or 556258.5.peg.783.
- Glycyl-L-asparagine + H2O <=> L-asparagine + Glycine in the cytosol. Hydrolysis of Glycyl-L-asparagine, encoded by 556258.5.peg.2777 or 556258.5.peg.3084 or 556258.5.peg.3534 or 556258.5.peg.4456 or 556258.5.peg.783.
- Glycyl-L-aspartate + H2O <=> L-aspartate(1-) + Glycine in the cytosol. Hydrolysis of Glycyl-L-aspartate, encoded by 556258.5.peg.2777 or 556258.5.peg.3084 or 556258.5.peg.3534 or 556258.5.peg.4456 or 556258.5.peg.783.
- Glycyl-L-glutamine + H2O <=> L-glutamine + Glycine in the cytosol. Hydrolysis of Glycyl-L-glutamine, encoded by 556258.5.peg.2777 or 556258.5.peg.3084 or 556258.5.peg.3534 or 556258.5.peg.4456 or 556258.5.peg.783.
- Glycyl-L-glutamate + H2O <=> L-glutamate(1-) + Glycine in the cytosol. Hydrolysis of Glycyl-L-glutamate, encoded by 556258.5.peg.2777 or 556258.5.peg.3084 or 556258.5.peg.3534 or 556258.5.peg.4456 or 556258.5.peg.783.
- Glycylleucine + H2O <=> Glycine + L-leucine in the cytosol. Hydrolysis of Glycylleucine (EC 3.4.11.2), encoded by 556258.5.peg.2777 or 556258.5.peg.3084 or 556258.5.peg.3534 or 556258.5.peg.4456 or 556258.5.peg.783.
- Glycylphenylalanine + H2O <=> Glycine + L-phenylalanine in the cytosol. Hydrolysis of Glycylphenylalanine (EC 3.4.11.2, 3.4.13), encoded by 556258.5.peg.2777 or 556258.5.peg.3084 or 556258.5.peg.3534 or 556258.5.peg.4456 or 556258.5.peg.783.
- Glycylproline + H2O <=> Glycine + L-proline in the cytosol. Hydrolysis of Prolylglycine (EC 3.4.13.18), encoded by 556258.5.peg.2777 or 556258.5.peg.3084 or 556258.5.peg.3534 or 556258.5.peg.4456 or 556258.5.peg.783.
- Glycyl-L-tyrosine + H2O <=> Glycine + L-tyrosine in the cytosol. Hydrolysis of Glycyl-L-tyrosine, encoded by 556258.5.peg.2777 or 556258.5.peg.3084 or 556258.5.peg.3534 or 556258.5.peg.4456 or 556258.5.peg.783.
- Gly-Cys + H2O => L-cysteine + Glycine in the cytosol. Gly-Cys aminopeptidase, encoded by 556258.5.peg.2777 or 556258.5.peg.3084 or 556258.5.peg.3534 or 556258.5.peg.4456 or 556258.5.peg.783.

Subsystem: Peptide metabolism